Path2Models BMID000000142335: Inositol phosphate metabolism
Organism: Mycobacterium tuberculosis 7199-99
8 reactions and 9 genes.
The model assigns no subsystems; reactions are grouped by the KEGG pathway of their KEGG reaction, so a group may be only a fragment of its pathway. Arrows are two-way because the pipeline did not curate directions.

- glycerone phosphate <-> D-glyceraldehyde 3-phosphate in the intracellular. D-glyceraldehyde-3-phosphate aldose-ketose-isomerase (EC 5.3.1.1), encoded by MT7199_1469.
- beta-D-glucose 6-phosphate(2-) <-> 1D-myo-inositol 3-phosphate(2-) in the intracellular. 1D-myo-inositol-3-phosphate lyase (isomerizing) (EC 5.5.1.4), encoded by MT7199_0046.
- H2O + 1D-myo-inositol 3-phosphate(2-) <-> myo-inositol + phosphate in the intracellular. 1D-myo-Inositol 3-phosphate phosphohydrolase (EC 3.1.3.25), encoded by MT7199_1624 or MT7199_2733.
- H2O + 1D-myo-inositol 4-phosphate(2-) <-> myo-inositol + phosphate in the intracellular. 1D-myo-Inositol 4-phosphate phosphohydrolase (EC 3.1.3.25), encoded by MT7199_1624 or MT7199_2733.
- H2O + 1D-myo-inositol 1-phosphate(2-) <-> myo-inositol + phosphate in the intracellular. 1D-myo-Inositol 1-phosphate phosphohydrolase (EC 3.1.3.25), encoded by MT7199_1624 or MT7199_2733.
- H2O + a 1-phosphatidyl-1D-myo-inositol <-> 1,2-diacyl-sn-glycerol + 1D-myo-inositol 1-phosphate(2-) in the intracellular. 1-Phosphatidyl-D-myo-inositol inositolphosphohydrolase (EC 3.1.4.3, 4.6.1.13), encoded by MT7199_1781 or MT7199_2382 or MT7199_2383 or MT7199_2384.
- CoA + 3-oxopropanoate + NAD(+) <-> NADH(2-) + CO(2) + acetyl-CoA(4-) in the intracellular. 3-Oxopropanoate:NAD+ oxidoreductase (decarboxylating, CoA-acetylating) (EC 1.2.1.-, 1.2.1.18, 1.2.1.27), encoded by MT7199_0773.
- CO(2) + acetyl-CoA(4-) + NADPH <-> CoA + 3-oxopropanoate + NADP(+) in the intracellular. 3-Oxopropanoate:NADP+ oxidoreductase (decarboxylating, CoA-acetylating) (EC 1.2.1.-, 1.2.1.18), encoded by MT7199_0773.